GintestinalisAssemblageAWB (maureencarey/paradigm): Glycolysis / Gluconeogenesis
Organism: an organism or community that the file does not name
31 reactions and 26 genes.
The model file names no subsystems; reactions are grouped by the subsystem or pathway that their identifiers have in BiGG, VMH, KEGG or MetaCyc, so a group may be only a fragment of its pathway.

reaction | equation | compartment | EC | gene rule | PMID
Glycogen phosphorylase | Glycogen + Phosphate -> D-Glucose 1-phosphate | cytoplasm | - | GL50803_6226-t26_1-p1 | -
Phosphoglucomutase | D-Glucose 1-phosphate -> Alpha-D-glucose 6 phosphate | cytoplasm | 5.4.2.5, 5.4.2.2 | GL50803_17254-t26_1-p1 | -
Glucose-6-phosphate isomerase | Alpha-D-glucose 6 phosphate -> Beta D glucose 6 phosphate | cytoplasm | 5.1.3.15, 5.3.1.9 | GL50803_9115-t26_1-p1 | -
Glucose 6 phosphate isomerase | Beta D glucose 6 phosphate -> D-Fructose 6-phosphate | cytoplasm | 5.3.1.9 | GL50803_9115-t26_1-p1 | -
Phosphofructokinase | ATP + D-Fructose 6-phosphate -> ADP + D-Fructose 1,6-bisphosphate + H+ | cytoplasm | 2.7.1.11 | GL50803_14993-t26_1-p1 | -
Fructose-bisphosphate aldolase | D-Fructose 1,6-bisphosphate -> Dihydroxyacetone phosphate + Glyceraldehyde 3-phosphate | cytoplasm | 4.1.2.13 | GL50803_11043-t26_1-p1 | -
Triose-phosphate isomerase | Dihydroxyacetone phosphate -> Glyceraldehyde 3-phosphate | cytoplasm | 5.3.1.1 | GL50803_90872-t26_1-p1 or GL50803_93938-t26_1-p1 | -
Glyceraldehyde-3-phosphate dehydrogenase | Glyceraldehyde 3-phosphate + Nicotinamide adenine dinucleotide + Phosphate -> 3-Phospho-D-glyceroyl phosphate + H+ + Nicotinamide adenine dinucleotide - reduced | cytoplasm | 1.2.1.12, 1.2.1.59 | GL50803_17043-t26_1-p1 or GL50803_6687-t26_1-p1 | -
Diphosphoglyceromutase | 3-Phospho-D-glyceroyl phosphate -> 2 3 Disphospho D glycerate + H+ | cytoplasm | 5.4.2.4 | GL50803_8822-t26_1-p1 | -
Acylphosphatase | 3-Phospho-D-glyceroyl phosphate + H2O -> 3-Phospho-D-glycerate + H+ + Phosphate | cytoplasm | 3.6.1.7 | GL50803_7871-t26_1-p1 | -
Phosphoglycerate kinase | 3-Phospho-D-glycerate + ATP -> 3-Phospho-D-glyceroyl phosphate + ADP | cytoplasm | 2.7.2.3 | GL50803_90872-t26_1-p1 | -
Glyceraldehyde-3-phosphate dehydrogenase (NAD(P)+) (phosphorylating) | 3-Phospho-D-glyceroyl phosphate + H+ + Nicotinamide adenine dinucleotide phosphate - reduced -> Glyceraldehyde 3-phosphate + Nicotinamide adenine dinucleotide phosphate + Phosphate | cytoplasm | 1.2.1.59, 1.2.1.13 | GL50803_6687 or GL50803_17043 | -
Phosphoglycerate mutase, flagellar | 3-Phospho-D-glycerate -> D-Glycerate 2-phosphate | cytoplasm | 5.4.2.1, 5.4.2.12, 5.4.2.11 | GL50803_8822-t26_1-p1 | -
Enolase | D-Glycerate 2-phosphate -> H2O + Phosphoenolpyruvate | cytoplasm | 4.2.1.11 | GL50803_11118-t26_1-p1 | -
Pyruvate kinase | ADP + H+ + Phosphoenolpyruvate -> ATP + Pyruvate | cytoplasm | 2.7.1.40 | GL50803_17143-t26_1-p1 or GL50803_3206-t26_1-p1 | -
Pyruvate dehydrogenase | Coenzyme A + Nicotinamide adenine dinucleotide + Pyruvate -> Acetyl-CoA + CO2 + Nicotinamide adenine dinucleotide - reduced | cytoplasm | 2.3.1.12, 1.8.1.4, 1.2.4.1, 1.2.1.51 | GL50803_33769-t26_1-p1 | -
Phosphoglycerate mutase | D-Glycerate 2-phosphate -> 3-Phospho-D-glycerate | cytoplasm | 5.4.2.1, 5.4.2.12, 5.4.2.11 | GL50803_8822-t26_1-p1 or GL50803_135886-t26_1-p1 | -
Phosphoglycerate mutase, mitochondria | 3-Phospho-D-glycerate -> D-Glycerate 2-phosphate | cytoplasm | 5.4.2.1, 5.4.2.12, 5.4.2.11 | GL50803_8822-t26_1-p1 | -
Glucose-6-phosphate isomerase (g6p-B) | Beta D glucose 6 phosphate -> Beta-D-Fructose 6-phosphate | cytoplasm | 5.3.1.9 | GL50803_9115-t26_1-p1 | -
Phosphofructokinase | ATP + Beta-D-Fructose 6-phosphate -> ADP + Beta-D-Fructose 1,6-bisphosphate + H+ | cytoplasm | 2.7.1.11 | GL50803_14993-t26_1-p1 | -
Glucose-6-phosphate isomerase (g6p-A) | Alpha-D-glucose 6 phosphate -> Beta-D-Fructose 6-phosphate | cytoplasm | 5.3.1.9 | GL50803_9115-t26_1-p1 | -
Glucose-1-phosphate adenylyltransferase | ATP + D-Glucose 1-phosphate + H+ -> ADPglucose + Diphosphate | cytoplasm | 2.7.7.27 | GL50803_39587 | -
Hexokinase (D-glucose:ATP) | ATP + D-Glucose -> ADP + D-Glucose 6-phosphate + H+ | cytoplasm | 2.7.1.1, 2.7.1.2 | GL50803_8826-t26_1-p1 | -
Glucose-6-phosphate isomerase | D-Glucose 6-phosphate -> D-Fructose 6-phosphate | cytoplasm | 5.3.1.9 | GL50803_9115-t26_1-p1 | -
Alcohol dehydrogenase (ethanol, NADP) | Ethanol + Nicotinamide adenine dinucleotide phosphate -> Acetaldehyde + H+ + Nicotinamide adenine dinucleotide phosphate - reduced | cytoplasm | 1.1.1.184, 1.1.1.1, 1.1.1.2, 1.1.1.21, 1.1.1.71 | GL50803_7260-t26_1-p1 | -
Glucokinase | ATP + D-Glucose -> ADP + Beta D glucose 6 phosphate + H+ | cytoplasm | - | GL50803_8826-t26_1-p1 | -
Phosphoenolpyruvate carboxykinase (GTP) | GTP + Oxaloacetate -> CO2 + GDP + Phosphoenolpyruvate | cytoplasm | 4.1.1.32 | GL50803_10623-t26_1-p1 | -
1,4-alpha-glucan branching enzyme (glycogen -> bglycogen) | Glycogen -> Branching glycogen | cytoplasm | 2.4.1.18 | GL50803_15823-t26_1-p1 | -
Glycogen phosphorylase | Branching glycogen + Phosphate -> D-Glucose 1-phosphate | cytoplasm | 2.4.1.1 | GL50803_6226-t26_1-p1 | -
Glycine-cleavage complex | Dihydrolipolprotein + Nicotinamide adenine dinucleotide -> H+ + Lipoylprotein + Nicotinamide adenine dinucleotide - reduced | cytoplasm | 1.8.1.4 | GL50803_33769-t26_1-p1 | -
Sn-Glycerol-3-phosphate:NAD+ 2-oxidoreductase Glycerophospholipid metabolism EC:1.1.1.8 | Glycerol 3-phosphate + Nicotinamide adenine dinucleotide -> Dihydroxyacetone phosphate + H+ + Nicotinamide adenine dinucleotide - reduced | cytoplasm | 1.1.1.94, 1.1.1.8 | GL50803_102101 or GL50803_112846 or GL50803_6262 | -

Genes: GL50803_11043-t26_1-p1, GL50803_6226-t26_1-p1, GL50803_14993-t26_1-p1, GL50803_17143-t26_1-p1, GL50803_3206-t26_1-p1, GL50803_90872-t26_1-p1, GL50803_93938-t26_1-p1, GL50803_9115-t26_1-p1, GL50803_11118-t26_1-p1, GL50803_17043-t26_1-p1, GL50803_6687-t26_1-p1, GL50803_8826-t26_1-p1, GL50803_8822-t26_1-p1, GL50803_135886-t26_1-p1, GL50803_7260-t26_1-p1, GL50803_7871-t26_1-p1, GL50803_17254-t26_1-p1, GL50803_10623-t26_1-p1, GL50803_15823-t26_1-p1, GL50803_33769-t26_1-p1, GL50803_39587, GL50803_6687, GL50803_17043, GL50803_102101, GL50803_112846, GL50803_6262